# Metabolic pathways - Thermanaerovibrio acidaminovorans (part 2 of 5)
KEGG pathway tai01100
Organism: Thermanaerovibrio acidaminovorans (Prokaryotes > Bacteria > Synergistota > Thermanaerovibrio)
Genes are placed on KEGG's reference pathway by orthology. The organism may not use every step.

Cobalamin biosynthesis, anaerobic, uroporphyrinogen III => sirohydrochlorin => cobyrinate a,c-diamide (module M00924, partly present):
4. Cobalt-sirohydrochlorin <=> Cobalt-factor III. Cobalt-sirohydrochlorin + S-Adenosyl-L-methionine <=> Cobalt-factor III + S-Adenosyl-L-homocysteine (R05808, EC 2.1.1.151). Catalysed by precorrin-2/cobalt-factor-2 C20-methyltransferase: Taci_0048.
5. Cobalt-factor III <=> Cobalt-precorrin 4. S-Adenosyl-L-methionine + Cobalt-factor III + Reduced acceptor <=> S-Adenosyl-L-homocysteine + Cobalt-precorrin 4 + Acceptor (R11580, EC 2.1.1.272). Catalysed by cobalt-precorrin 5A hydrolase / cobalt-factor III methyltransferase / precorrin-3B C17-methyltransferase: Taci_0049.
6. Cobalt-precorrin 4 <=> Cobalt-precorrin 5A. Cobalt-precorrin 4 + S-Adenosyl-L-methionine <=> Cobalt-precorrin 5A + S-Adenosyl-L-homocysteine (R05810, EC 2.1.1.271). Catalysed by precorrin-4/cobalt-precorrin-4 C11-methyltransferase: Taci_0050.
7. Cobalt-precorrin 5A <=> Cobalt-precorrin 5B. Cobalt-precorrin 5A + H2O <=> Cobalt-precorrin 5B + Acetaldehyde (R07772, EC 3.7.1.12). Catalysed by cobalt-precorrin 5A hydrolase / cobalt-factor III methyltransferase / precorrin-3B C17-methyltransferase: Taci_0049.
8. Cobalt-precorrin 5B <=> Cobalt-precorrin 6. Cobalt-precorrin 5B + S-Adenosyl-L-methionine <=> Cobalt-precorrin 6 + S-Adenosyl-L-homocysteine (R07773, EC 2.1.1.195). Catalysed by cobalt-precorrin-5B (C1)-methyltransferase: Taci_0052.
9. Cobalt-precorrin 6 <=> Cobalt-dihydro-precorrin 6. Reaction R05812. No gene is listed for this step.
10. Cobalt-dihydro-precorrin 6 <=> Cobalt-precorrin 7. Cobalt-dihydro-precorrin 6 + S-Adenosyl-L-methionine <=> Cobalt-precorrin 7 + S-Adenosyl-L-homocysteine + CO2 (R07774, EC 2.1.1.196). Catalysed by precorrin-6B C5,15-methyltransferase / cobalt-precorrin-6B C5,C15-methyltransferase: Taci_0051.
11. Cobalt-precorrin 7 <=> Cobalt-precorrin 8. Cobalt-precorrin 7 + S-Adenosyl-L-methionine <=> Cobalt-precorrin 8 + S-Adenosyl-L-homocysteine (R07775, EC 2.1.1.289). Catalysed by precorrin-6B C5,15-methyltransferase / cobalt-precorrin-6B C5,C15-methyltransferase: Taci_0051.
12. Cobalt-precorrin 8 <=> Cobyrinate (R05814, EC 5.4.99.60). Catalysed by precorrin-8X/cobalt-precorrin-8 methylmutase: Taci_0055.
13. Cobyrinate <=> Cob(II)yrinate a,c diamide. Cobyrinate + 2 L-Glutamine + 2 ATP + 2 H2O <=> Cob(II)yrinate a,c diamide + 2 L-Glutamate + 2 ADP + 2 Orthophosphate (R05815, EC 6.3.5.11). Catalysed by cobyrinic acid a,c-diamide synthase: Taci_1676.

Tetrahydrofolate biosynthesis, GTP => THF (module M00126, partly present):
1. GTP <=> Formamidopyrimidine nucleoside triphosphate. GTP + H2O <=> Formamidopyrimidine nucleoside triphosphate (R00428, EC 3.5.4.16). Catalysed by GTP cyclohydrolase IB: Taci_1269.
2. Formamidopyrimidine nucleoside triphosphate <=> 2,5-Diaminopyrimidine nucleoside triphosphate. Formamidopyrimidine nucleoside triphosphate + H2O <=> 2,5-Diaminopyrimidine nucleoside triphosphate + Formate (R05046, EC 3.5.4.16). Catalysed by GTP cyclohydrolase IB: Taci_1269.
3. 2,5-Diaminopyrimidine nucleoside triphosphate <=> 2,5-Diamino-6-(5'-triphosphoryl-3',4'-trihydroxy-2'-oxopentyl)-amino-4-oxopyrimidine (R05048, EC 3.5.4.16). Catalysed by GTP cyclohydrolase IB: Taci_1269.
4. 2,5-Diamino-6-(5'-triphosphoryl-3',4'-trihydroxy-2'-oxopentyl)-amino-4-oxopyrimidine <=> 7,8-Dihydroneopterin 3'-triphosphate. 7,8-Dihydroneopterin 3'-triphosphate + H2O <=> 2,5-Diamino-6-(5'-triphosphoryl-3',4'-trihydroxy-2'-oxopentyl)-amino-4-oxopyrimidine (R04639, EC 3.5.4.16). Catalysed by GTP cyclohydrolase IB: Taci_1269.
5. 7,8-Dihydroneopterin 3'-triphosphate <=> Dihydroneopterin phosphate. Reaction R04638. No gene is listed for this step.
6. Dihydroneopterin phosphate <=> 7,8-Dihydroneopterin. Reaction R04621. No gene is listed for this step.
  Alternative to steps 5-6: 7,8-Dihydroneopterin 3'-triphosphate <=> 7,8-Dihydroneopterin. 7,8-Dihydroneopterin 3'-triphosphate + 3 H2O <=> 7,8-Dihydroneopterin + 3 Orthophosphate (R04620, EC 3.1.3.1). Catalysed by alkaline phosphatase: Taci_0198.
7. 7,8-Dihydroneopterin <=> 6-(Hydroxymethyl)-7,8-dihydropterin. 7,8-Dihydroneopterin <=> Glycolaldehyde + 6-(Hydroxymethyl)-7,8-dihydropterin (R03504, EC 4.1.2.25). Catalysed by 7,8-dihydroneopterin aldolase/epimerase/oxygenase: Taci_0793.
8. 6-(Hydroxymethyl)-7,8-dihydropterin <=> 6-Hydroxymethyl-7,8-dihydropterin diphosphate. ATP + 6-(Hydroxymethyl)-7,8-dihydropterin <=> AMP + 6-Hydroxymethyl-7,8-dihydropterin diphosphate (R03503, EC 2.7.6.3). Catalysed by 2-amino-4-hydroxy-6-hydroxymethyldihydropteridine diphosphokinase: Taci_0618.
9. From the product of step 7: 6-(Hydroxymethyl)-7,8-dihydropterin <=> Dihydropteroate. 6-(Hydroxymethyl)-7,8-dihydropterin + 4-Aminobenzoate <=> Dihydropteroate + H2O (R03066, EC 2.5.1.15). Catalysed by dihydropteroate synthase: Taci_0619.
10. From the product of step 8: 6-Hydroxymethyl-7,8-dihydropterin diphosphate <=> Dihydropteroate. 6-Hydroxymethyl-7,8-dihydropterin diphosphate + 4-Aminobenzoate <=> Diphosphate + Dihydropteroate (R03067, EC 2.5.1.15). Catalysed by dihydropteroate synthase: Taci_0619.
11. Dihydropteroate <=> Dihydrofolate. ATP + Dihydropteroate + L-Glutamate <=> ADP + Orthophosphate + Dihydrofolate (R02237, EC 6.3.2.12, 6.3.2.17). Catalysed by dihydrofolate synthase / folylpolyglutamate synthase: Taci_0949.
12. Dihydrofolate <=> Tetrahydrofolate. Reaction R00936 or R00939. No gene is listed for this step.

De novo purine biosynthesis, PRPP + glutamine => IMP (module M00048, partly present):
1. 5-Phospho-alpha-D-ribose 1-diphosphate + L-Glutamine <=> 5-Phosphoribosylamine. 5-Phosphoribosylamine + Diphosphate + L-Glutamate <=> L-Glutamine + 5-Phospho-alpha-D-ribose 1-diphosphate + H2O (R01072, EC 2.4.2.14). Catalysed by amidophosphoribosyltransferase: Taci_0760.
2. 5-Phosphoribosylamine <=> 5'-Phosphoribosylglycinamide. ATP + 5-Phosphoribosylamine + Glycine <=> ADP + Orthophosphate + 5'-Phosphoribosylglycinamide (R04144, EC 6.3.4.13). Catalysed by phosphoribosylamine---glycine ligase: Taci_0756.
3. 5'-Phosphoribosylglycinamide <=> 5'-Phosphoribosyl-N-formylglycinamide. 10-Formyltetrahydrofolate + 5'-Phosphoribosylglycinamide <=> Tetrahydrofolate + 5'-Phosphoribosyl-N-formylglycinamide (R04325, EC 2.1.2.2). Catalysed by phosphoribosylglycinamide formyltransferase 1: Taci_0758.
4. 5'-Phosphoribosyl-N-formylglycinamide <=> 2-(Formamido)-N1-(5'-phosphoribosyl)acetamidine. ATP + 5'-Phosphoribosyl-N-formylglycinamide + L-Glutamine + H2O <=> ADP + Orthophosphate + 2-(Formamido)-N1-(5'-phosphoribosyl)acetamidine + L-Glutamate (R04463, EC 6.3.5.3). Catalysed by phosphoribosylformylglycinamidine synthase subunit PurS: Taci_0763; phosphoribosylformylglycinamidine synthase subunit PurQ / glutaminase: Taci_0762; phosphoribosylformylglycinamidine synthase subunit PurL: Taci_0761.
5. 2-(Formamido)-N1-(5'-phosphoribosyl)acetamidine <=> Aminoimidazole ribotide. ATP + 2-(Formamido)-N1-(5'-phosphoribosyl)acetamidine <=> ADP + Orthophosphate + Aminoimidazole ribotide (R04208, EC 6.3.3.1). Catalysed by phosphoribosylformylglycinamidine cyclo-ligase: Taci_0759.
6. Aminoimidazole ribotide <=> 5-Carboxyamino-1-(5-phospho-D-ribosyl)imidazole. Reaction R07404. No gene is listed for this step.
7. 5-Carboxyamino-1-(5-phospho-D-ribosyl)imidazole <=> 1-(5-Phospho-D-ribosyl)-5-amino-4-imidazolecarboxylate (R07405, EC 5.4.99.18). Catalysed by 5-(carboxyamino)imidazole ribonucleotide mutase: Taci_0755.
8. 1-(5-Phospho-D-ribosyl)-5-amino-4-imidazolecarboxylate <=> 1-(5'-Phosphoribosyl)-5-amino-4-(N-succinocarboxamide)-imidazole. ATP + 1-(5-Phospho-D-ribosyl)-5-amino-4-imidazolecarboxylate + L-Aspartate <=> ADP + Orthophosphate + 1-(5'-Phosphoribosyl)-5-amino-4-(N-succinocarboxamide)-imidazole (R04591, EC 6.3.2.6). Catalysed by phosphoribosylaminoimidazole-succinocarboxamide synthase: Taci_0764.
9. 1-(5'-Phosphoribosyl)-5-amino-4-(N-succinocarboxamide)-imidazole <=> 1-(5'-Phosphoribosyl)-5-amino-4-imidazolecarboxamide. 1-(5'-Phosphoribosyl)-5-amino-4-(N-succinocarboxamide)-imidazole <=> Fumarate + 1-(5'-Phosphoribosyl)-5-amino-4-imidazolecarboxamide (R04559, EC 4.3.2.2). Catalysed by adenylosuccinate lyase: Taci_1014.
10. 1-(5'-Phosphoribosyl)-5-amino-4-imidazolecarboxamide <=> 1-(5'-Phosphoribosyl)-5-formamido-4-imidazolecarboxamide. 10-Formyltetrahydrofolate + 1-(5'-Phosphoribosyl)-5-amino-4-imidazolecarboxamide <=> Tetrahydrofolate + 1-(5'-Phosphoribosyl)-5-formamido-4-imidazolecarboxamide (R04560, EC 2.1.2.3). Catalysed by phosphoribosylaminoimidazolecarboxamide formyltransferase / IMP cyclohydrolase: Taci_0757.
11. 1-(5'-Phosphoribosyl)-5-formamido-4-imidazolecarboxamide <=> IMP. IMP + H2O <=> 1-(5'-Phosphoribosyl)-5-formamido-4-imidazolecarboxamide (R01127, EC 3.5.4.10). Catalysed by phosphoribosylaminoimidazolecarboxamide formyltransferase / IMP cyclohydrolase: Taci_0757.

Reductive pentose phosphate cycle (Calvin cycle) (module M00165, partly present):
1. CO2 + D-Ribulose 1,5-bisphosphate <=> 3-Phospho-D-glycerate. Reaction R00024. No gene is listed for this step.
2. 3-Phospho-D-glycerate <=> 3-Phospho-D-glyceroyl phosphate. Reaction R01512 (Taci_0890), as in step 7 of module M00001.
3. 3-Phospho-D-glyceroyl phosphate <=> D-Glyceraldehyde 3-phosphate. Reaction R01061 (Taci_0889), as in step 6 of module M00001.
4. D-Glyceraldehyde 3-phosphate <=> Glycerone phosphate. Reaction R01015 (Taci_0891), as in step 5 of module M00001.
5. D-Glyceraldehyde 3-phosphate + Glycerone phosphate <=> D-Fructose 1,6-bisphosphate. Reaction R01068 (Taci_0218, Taci_0152), as in step 4 of module M00001.
6. D-Fructose 1,6-bisphosphate <=> D-Fructose 6-phosphate. D-Fructose 1,6-bisphosphate + H2O <=> D-Fructose 6-phosphate + Orthophosphate (R00762, EC 3.1.3.11). Catalysed by fructose-1,6-bisphosphatase II: Taci_1013.
7. D-Fructose 6-phosphate + D-Glyceraldehyde 3-phosphate <=> D-Erythrose 4-phosphate + D-Xylulose 5-phosphate (R01067, EC 2.2.1.1). Catalysed by transketolase: Taci_0485, Taci_0486, Taci_1130.
8. D-Erythrose 4-phosphate + Glycerone phosphate <=> Sedoheptulose 1,7-bisphosphate. Sedoheptulose 1,7-bisphosphate <=> Glycerone phosphate + D-Erythrose 4-phosphate (R01829, EC 4.1.2.13). Catalysed by fructose-bisphosphate aldolase, class II: Taci_0218; fructose-bisphosphate aldolase, class I: Taci_0152.
9. From the product of step 7: D-Erythrose 4-phosphate + D-Fructose 6-phosphate <=> Sedoheptulose 7-phosphate + D-Glyceraldehyde 3-phosphate. Sedoheptulose 7-phosphate + D-Glyceraldehyde 3-phosphate <=> D-Erythrose 4-phosphate + D-Fructose 6-phosphate (R08575, EC 2.2.1.2). Catalysed by transaldolase: Taci_1253.
10. From the product of step 8: Sedoheptulose 1,7-bisphosphate <=> Sedoheptulose 7-phosphate. Reaction R01845. No gene is listed for this step.
11. Sedoheptulose 7-phosphate + D-Glyceraldehyde 3-phosphate <=> D-Ribose 5-phosphate + D-Xylulose 5-phosphate (R01641, EC 2.2.1.1). Catalysed by transketolase: Taci_0485, Taci_0486, Taci_1130.
12. D-Ribose 5-phosphate <=> D-Ribulose 5-phosphate. Reaction R01056. No gene is listed for this step.
13. From the product of step 11: D-Xylulose 5-phosphate <=> D-Ribulose 5-phosphate. D-Ribulose 5-phosphate <=> D-Xylulose 5-phosphate (R01529, EC 5.1.3.1). Catalysed by ribulose-phosphate 3-epimerase: Taci_1664.
14. D-Ribulose 5-phosphate <=> D-Ribulose 1,5-bisphosphate. Reaction R01523. No gene is listed for this step.

Citrate cycle (TCA cycle, Krebs cycle) (module M00009, partly present):
1. Acetyl-CoA + Oxaloacetate <=> Citrate. Reaction R00351. No gene is listed for this step.
2. Citrate <=> Isocitrate. Citrate <=> cis-Aconitate + H2O (R01325, EC 4.2.1.3). Catalysed by aconitate hydratase A / 2-methylisocitrate dehydratase: Taci_0020. Then: Isocitrate <=> cis-Aconitate + H2O (R01900, EC 4.2.1.3). Catalysed by aconitate hydratase A / 2-methylisocitrate dehydratase: Taci_0020. Alternatively: Citrate <=> Isocitrate (R01324, EC 4.2.1.3). Catalysed by aconitate hydratase A / 2-methylisocitrate dehydratase: Taci_0020.
3. Isocitrate <=> 2-Oxoglutarate. Isocitrate + NADP+ <=> Oxalosuccinate + NADPH + H+ (R01899, EC 1.1.1.42). Catalysed by isocitrate dehydrogenase: Taci_0021. Then: Oxalosuccinate <=> 2-Oxoglutarate + CO2 (R00268, EC 1.1.1.42). Catalysed by isocitrate dehydrogenase: Taci_0021. Alternatively: Isocitrate + NADP+ <=> 2-Oxoglutarate + CO2 + NADPH + H+ (R00267, EC 1.1.1.42). Catalysed by isocitrate dehydrogenase: Taci_0021.
4. 2-Oxoglutarate + Enzyme N6-(lipoyl)lysine => [Dihydrolipoyllysine-residue succinyltransferase] S-succinyldihydrolipoyllysine. Reaction R00621 then R03316 or R01700. No gene is listed for this step.
5. [Dihydrolipoyllysine-residue succinyltransferase] S-succinyldihydrolipoyllysine => Succinyl-CoA + Enzyme N6-(dihydrolipoyl)lysine. Reaction R02570. No gene is listed for this step.
6. Enzyme N6-(dihydrolipoyl)lysine <=> Enzyme N6-(lipoyl)lysine. Reaction R07618. No gene is listed for this step.
  Alternative to steps 4-5: 2-Oxoglutarate <=> Succinyl-CoA. 2 Reduced ferredoxin + Succinyl-CoA + CO2 + 2 H+ <=> 2 Oxidized ferredoxin + 2-Oxoglutarate + CoA (R01197, EC 1.2.7.11, 1.2.7.3). Catalysed by 2-oxoglutarate/2-oxoacid ferredoxin oxidoreductase subunit alpha: Taci_0587, Taci_0614, Taci_0966; 2-oxoglutarate/2-oxoacid ferredoxin oxidoreductase subunit beta: Taci_0586, Taci_0615, Taci_0965; 2-oxoglutarate ferredoxin oxidoreductase subunit delta: Taci_0588, Taci_0967; 2-oxoglutarate ferredoxin oxidoreductase subunit gamma: Taci_0585, Taci_0964.
7. Succinyl-CoA <=> Succinate. Succinyl-CoA + Acetate <=> Acetyl-CoA + Succinate (R10343, EC 2.8.3.18). Catalysed by succinyl-CoA:acetate CoA-transferase: Taci_0301.
8. Succinate <=> Fumarate. Reaction R02164. No gene is listed for this step.
9. Fumarate <=> (S)-Malate. (S)-Malate <=> Fumarate + H2O (R01082, EC 4.2.1.2). Catalysed by fumarate hydratase subunit alpha: Taci_0302; fumarate hydratase subunit beta: Taci_0303.
10. (S)-Malate <=> Oxaloacetate. Reaction R00342 or R00361. No gene is listed for this step.

Reductive citrate cycle (Arnon-Buchanan cycle) (module M00173, partly present):
1. Acetyl-CoA <=> Pyruvate. 2 Reduced ferredoxin + Acetyl-CoA + CO2 + 2 H+ <=> 2 Oxidized ferredoxin + Pyruvate + CoA (R01196, EC 1.2.7.1, 1.2.7.11). Catalysed by 2-oxoglutarate/2-oxoacid ferredoxin oxidoreductase subunit alpha: Taci_0587, Taci_0614, Taci_0966; 2-oxoglutarate/2-oxoacid ferredoxin oxidoreductase subunit beta: Taci_0586, Taci_0615, Taci_0965; pyruvate-ferredoxin/flavodoxin oxidoreductase: Taci_1436. Alternatively: Pyruvate + CoA + Oxidized flavodoxin <=> Acetyl-CoA + CO2 + Reduced flavodoxin (R10866, EC 1.2.8.1). Catalysed by pyruvate-ferredoxin/flavodoxin oxidoreductase: Taci_1436.
2. Pyruvate <=> Phosphoenolpyruvate. ATP + Pyruvate + H2O <=> AMP + Phosphoenolpyruvate + Orthophosphate (R00199, EC 2.7.9.2). Catalysed by pyruvate, water dikinase: Taci_1678. Alternatively: ATP + Pyruvate + Orthophosphate <=> AMP + Phosphoenolpyruvate + Diphosphate (R00206, EC 2.7.9.1). Catalysed by pyruvate, orthophosphate dikinase: Taci_1059.
3. Phosphoenolpyruvate <=> Oxaloacetate. Reaction R00345. No gene is listed for this step.
4. Oxaloacetate <=> (S)-Malate. Reaction R00342. No gene is listed for this step.
5. (S)-Malate <=> Fumarate. Reaction R01082 (Taci_0302, Taci_0303), as in step 9 of module M00009.
6. Fumarate <=> Succinate. Reaction R02164 or R00402. No gene is listed for this step.
7. Succinate <=> Succinyl-CoA. Reaction R00405. No gene is listed for this step.
8. Succinyl-CoA <=> 2-Oxoglutarate. Reaction R01197 (Taci_0587, Taci_0614, Taci_0966, Taci_0586, Taci_0615, Taci_0965, Taci_0588, Taci_0967, Taci_0585, Taci_0964), as in the alternative to steps 4-5 of module M00009.
9. 2-Oxoglutarate <=> Isocitrate. Reaction R00267 (Taci_0021), as in step 3 of module M00009.
10. Isocitrate <=> cis-Aconitate. Reaction R01900 (Taci_0020), as in step 2 of module M00009.
11. cis-Aconitate <=> Citrate. Reaction R01325 (Taci_0020), as in step 2 of module M00009.
12. Citrate <=> (3S)-Citryl-CoA. Reaction R01322. No gene is listed for this step.
13. (3S)-Citryl-CoA <=> Oxaloacetate + Acetyl-CoA. Reaction R00354. No gene is listed for this step.

Riboflavin biosynthesis, plants and bacteria, GTP => riboflavin/FMN/FAD (module M00125, partly present):
1. GTP <=> 2,5-Diamino-6-(5-phospho-D-ribosylamino)pyrimidin-4(3H)-one. GTP + 4 H2O <=> Formate + 2,5-Diamino-6-(5-phospho-D-ribosylamino)pyrimidin-4(3H)-one + 2 Orthophosphate (R00425, EC 3.5.4.25). Catalysed by 3,4-dihydroxy 2-butanone 4-phosphate synthase / GTP cyclohydrolase II: Taci_1008.
2. 2,5-Diamino-6-(5-phospho-D-ribosylamino)pyrimidin-4(3H)-one <=> 5-Amino-6-(5'-phosphoribosylamino)uracil. 2,5-Diamino-6-(5-phospho-D-ribosylamino)pyrimidin-4(3H)-one + H2O <=> 5-Amino-6-(5'-phosphoribosylamino)uracil + Ammonia (R03459, EC 3.5.4.26). Catalysed by diaminohydroxyphosphoribosylaminopyrimidine deaminase / 5-amino-6-(5-phosphoribosylamino)uracil reductase: Taci_1010.
3. 5-Amino-6-(5'-phosphoribosylamino)uracil <=> 5-Amino-6-(5'-phospho-D-ribitylamino)uracil. 5-Amino-6-(5'-phospho-D-ribitylamino)uracil + NADP+ <=> 5-Amino-6-(5'-phosphoribosylamino)uracil + NADPH + H+ (R03458, EC 1.1.1.193). Catalysed by diaminohydroxyphosphoribosylaminopyrimidine deaminase / 5-amino-6-(5-phosphoribosylamino)uracil reductase: Taci_1010.
4. 5-Amino-6-(5'-phospho-D-ribitylamino)uracil <=> 5-Amino-6-(1-D-ribitylamino)uracil. Reaction R07280. No gene is listed for this step.
5. New starting compound: D-Ribulose 5-phosphate <=> L-3,4-Dihydroxybutan-2-one 4-phosphate. D-Ribulose 5-phosphate <=> L-3,4-Dihydroxybutan-2-one 4-phosphate + Formate (R07281, EC 4.1.99.12). Catalysed by 3,4-dihydroxy 2-butanone 4-phosphate synthase / GTP cyclohydrolase II: Taci_1008.
6. 5-Amino-6-(1-D-ribitylamino)uracil + L-3,4-Dihydroxybutan-2-one 4-phosphate <=> 6,7-Dimethyl-8-(D-ribityl)lumazine. 5-Amino-6-(1-D-ribitylamino)uracil + L-3,4-Dihydroxybutan-2-one 4-phosphate <=> 6,7-Dimethyl-8-(D-ribityl)lumazine + 2 H2O + Orthophosphate (R04457, EC 2.5.1.78). Catalysed by 6,7-dimethyl-8-ribityllumazine synthase: Taci_1007.
7. 6,7-Dimethyl-8-(D-ribityl)lumazine <=> Riboflavin. 2 6,7-Dimethyl-8-(D-ribityl)lumazine <=> Riboflavin + 5-Amino-6-(1-D-ribitylamino)uracil (R00066, EC 2.5.1.9). Catalysed by riboflavin synthase: Taci_1009.
8. Riboflavin <=> FMN. ATP + Riboflavin <=> ADP + FMN (R00549, EC 2.7.1.26). Catalysed by riboflavin kinase / FMN adenylyltransferase: Taci_0988.
9. FMN <=> FAD. ATP + FMN <=> Diphosphate + FAD (R00161, EC 2.7.7.2). Catalysed by riboflavin kinase / FMN adenylyltransferase: Taci_0988.

KDO2-lipid A biosynthesis, Raetz pathway, LpxL-LpxM type (module M00060, partly present):
1. UDP-N-acetyl-alpha-D-glucosamine <=> UDP-3-O-(3-hydroxytetradecanoyl)-N-acetylglucosamine. (3R)-3-Hydroxytetradecanoyl-[acyl-carrier protein] + UDP-N-acetyl-alpha-D-glucosamine <=> Acyl-carrier protein + UDP-3-O-(3-hydroxytetradecanoyl)-N-acetylglucosamine (R04567, EC 2.3.1.129). Catalysed by UDP-N-acetylglucosamine acyltransferase: Taci_1290.
2. UDP-3-O-(3-hydroxytetradecanoyl)-N-acetylglucosamine <=> UDP-3-O-(3-hydroxytetradecanoyl)-D-glucosamine. UDP-3-O-(3-hydroxytetradecanoyl)-N-acetylglucosamine + H2O <=> UDP-3-O-(3-hydroxytetradecanoyl)-D-glucosamine + Acetate (R04587, EC 3.5.1.108). Catalysed by UDP-3-O-[3-hydroxymyristoyl] N-acetylglucosamine deacetylase: Taci_1292.
3. UDP-3-O-(3-hydroxytetradecanoyl)-D-glucosamine <=> UDP-2,3-bis(3-hydroxytetradecanoyl)glucosamine. UDP-3-O-(3-hydroxytetradecanoyl)-D-glucosamine + (3R)-3-Hydroxytetradecanoyl-[acyl-carrier protein] <=> UDP-2,3-bis(3-hydroxytetradecanoyl)glucosamine + Acyl-carrier protein (R04550, EC 2.3.1.191). Catalysed by UDP-3-O-[3-hydroxymyristoyl] glucosamine N-acyltransferase: Taci_1293.
4. UDP-2,3-bis(3-hydroxytetradecanoyl)glucosamine <=> Lipid X. UDP-2,3-bis(3-hydroxytetradecanoyl)glucosamine + H2O <=> UMP + Lipid X (R04549, EC 3.6.1.54). Catalysed by UDP-2,3-diacylglucosamine hydrolase: Taci_1287.
5. UDP-2,3-bis(3-hydroxytetradecanoyl)glucosamine + Lipid X <=> Lipid A disaccharide. UDP-2,3-bis(3-hydroxytetradecanoyl)glucosamine + Lipid X <=> UDP + Lipid A disaccharide (R04606, EC 2.4.1.182). Catalysed by lipid-A-disaccharide synthase: Taci_1286.
6. Lipid A disaccharide <=> 2,3,2'3'-Tetrakis(3-hydroxytetradecanoyl)-D-glucosaminyl-1,6-beta-D-glucosamine 1,4'-bisphosphate. Reaction R04657. No gene is listed for this step.
7. 2,3,2'3'-Tetrakis(3-hydroxytetradecanoyl)-D-glucosaminyl-1,6-beta-D-glucosamine 1,4'-bisphosphate <=> 3-Deoxy-D-manno-octulosonyl-lipid IV(A). 2,3,2'3'-Tetrakis(3-hydroxytetradecanoyl)-D-glucosaminyl-1,6-beta-D-glucosamine 1,4'-bisphosphate + CMP-3-deoxy-D-manno-octulosonate <=> 3-Deoxy-D-manno-octulosonyl-lipid IV(A) + CMP (R04658, EC 2.4.99.12). Catalysed by 3-deoxy-D-manno-octulosonic-acid transferase: Taci_1280.
8. 3-Deoxy-D-manno-octulosonyl-lipid IV(A) <=> KDO2-lipid IVA. 3-Deoxy-D-manno-octulosonyl-lipid IV(A) + CMP-3-deoxy-D-manno-octulosonate <=> KDO2-lipid IVA + CMP (R05074, EC 2.4.99.13). Catalysed by 3-deoxy-D-manno-octulosonic-acid transferase: Taci_1280.
9. KDO2-lipid IVA <=> Lauroyl-KDO2-lipid IV(A). Dodecanoyl-[acyl-carrier protein] + KDO2-lipid IVA <=> Lauroyl-KDO2-lipid IV(A) + Acyl-carrier protein (R05146, EC 2.3.1.241). Catalysed by Kdo2-lipid IVA lauroyltransferase/acyltransferase: Taci_0306.
10. Lauroyl-KDO2-lipid IV(A) <=> KDO2-lipid A. Reaction R05075. No gene is listed for this step.

Methionine biosynthesis, aspartate => homoserine => methionine (module M00017, partly present):
1. L-Aspartate <=> 4-Phospho-L-aspartate. Reaction R00480 (Taci_1239), as in step 1 of module M00018.
2. 4-Phospho-L-aspartate <=> L-Aspartate 4-semialdehyde. Reaction R02291 (Taci_1238), as in step 2 of module M00018.
3. L-Aspartate 4-semialdehyde <=> L-Homoserine. Reaction R01773 (Taci_0506), as in step 3 of module M00018. Alternatively: Reaction R01775 (Taci_0506), as in step 3 of module M00018.
4. L-Homoserine <=> O-Succinyl-L-homoserine. Succinyl-CoA + L-Homoserine <=> CoA + O-Succinyl-L-homoserine (R01777, EC 2.3.1.46). Catalysed by homoserine O-acetyltransferase/O-succinyltransferase: Taci_1505.
5. O-Succinyl-L-homoserine <=> L-Cystathionine. Reaction R03260. No gene is listed for this step.
6. From the product of step 3: L-Homoserine <=> O-Phospho-L-homoserine. Reaction R01771 (Taci_1240), as in step 4 of module M00018.
7. O-Phospho-L-homoserine <=> L-Cystathionine. Reaction R13363. No gene is listed for this step.
8. L-Cystathionine <=> L-Homocysteine. L-Cystathionine + H2O <=> L-Homocysteine + Ammonia + Pyruvate (R01286, EC 4.4.1.13). Catalysed by cysteine-S-conjugate beta-lyase: Taci_1423.
9. L-Homocysteine <=> L-Methionine. 5-Methyltetrahydrofolate + L-Homocysteine <=> Tetrahydrofolate + L-Methionine (R00946, EC 2.1.1.13). Catalysed by 5-methyltetrahydrofolate--homocysteine methyltransferase: Taci_0141.

Cobalamin biosynthesis, cobyrinate a,c-diamide => cobalamin (module M00122, partly present):
1. Cob(II)yrinate a,c diamide <=> Adenosyl cobyrinate a,c diamide. 2 ATP + 2 Cob(II)yrinate a,c diamide + [Reduced NADPH---hemoprotein reductase] <=> 2 Triphosphate + 2 Adenosyl cobyrinate a,c diamide + [Oxidized NADPH---hemoprotein reductase] (R12184, EC 2.5.1.17). Catalysed by cob(I)alamin adenosyltransferase: Taci_0552; cob(I)alamin adenosyltransferase: Taci_0126.
2. Adenosyl cobyrinate a,c diamide <=> Adenosyl cobyrinate hexaamide. Adenosyl cobyrinate a,c diamide + 4 L-Glutamine + 4 ATP + 4 H2O <=> Adenosyl cobyrinate hexaamide + 4 L-Glutamate + 4 Orthophosphate + 4 ADP (R05225, EC 6.3.5.10). Catalysed by adenosylcobyric acid synthase: Taci_0061.
3. Adenosyl cobyrinate hexaamide <=> Adenosyl cobinamide. ATP + Adenosyl cobyrinate hexaamide + (R)-1-Aminopropan-2-ol <=> ADP + Orthophosphate + Adenosyl cobinamide (R07302, EC 6.3.1.10). Catalysed by adenosylcobinamide-phosphate synthase: Taci_0555.
4. Adenosyl cobinamide <=> Adenosyl cobinamide phosphate. Adenosyl cobinamide + ATP <=> Adenosyl cobinamide phosphate + ADP (R05221, EC 2.7.1.156). Catalysed by adenosylcobinamide kinase / adenosylcobinamide-phosphate guanylyltransferase: Taci_1719. Alternatively: Adenosyl cobinamide + GTP <=> Adenosyl cobinamide phosphate + GDP (R06558, EC 2.7.1.156). Catalysed by adenosylcobinamide kinase / adenosylcobinamide-phosphate guanylyltransferase: Taci_1719.
  Alternative to steps 3-4: Adenosyl cobyrinate hexaamide <=> Adenosyl cobinamide phosphate. Adenosyl cobyrinate hexaamide + D-1-Aminopropan-2-ol O-phosphate + ATP <=> Adenosyl cobinamide phosphate + ADP + Orthophosphate (R06529, EC 6.3.1.10). Catalysed by adenosylcobinamide-phosphate synthase: Taci_0555.
5. Adenosyl cobinamide phosphate <=> Adenosine-GDP-cobinamide. Adenosyl cobinamide phosphate + GTP <=> Adenosine-GDP-cobinamide + Diphosphate (R05222, EC 2.7.7.62). Catalysed by adenosylcobinamide kinase / adenosylcobinamide-phosphate guanylyltransferase: Taci_1719.
6. New starting compound: Dimethylbenzimidazole <=> N1-(5-Phospho-alpha-D-ribosyl)-5,6-dimethylbenzimidazole. Reaction R04148. No gene is listed for this step.
7. N1-(5-Phospho-alpha-D-ribosyl)-5,6-dimethylbenzimidazole <=> alpha-Ribazole. Reaction R04594. No gene is listed for this step.
8. Adenosine-GDP-cobinamide + alpha-Ribazole <=> Cobamide coenzyme. Cobamide coenzyme + GMP <=> Adenosine-GDP-cobinamide + alpha-Ribazole (R05223, EC 2.7.8.26). Catalysed by adenosylcobinamide-GDP ribazoletransferase: Taci_1718.

C5 isoprenoid biosynthesis, non-mevalonate pathway (module M00096, partly present):
1. D-Glyceraldehyde 3-phosphate + Pyruvate <=> 1-Deoxy-D-xylulose 5-phosphate. Pyruvate + D-Glyceraldehyde 3-phosphate <=> 1-Deoxy-D-xylulose 5-phosphate + CO2 (R05636, EC 2.2.1.7). Catalysed by 1-deoxy-D-xylulose-5-phosphate synthase: Taci_0902.
2. 1-Deoxy-D-xylulose 5-phosphate <=> 2-C-Methyl-D-erythritol 4-phosphate. 2-C-Methyl-D-erythritol 4-phosphate + NADP+ <=> 1-Deoxy-D-xylulose 5-phosphate + NADPH + H+ (R05688, EC 1.1.1.267). Catalysed by 1-deoxy-D-xylulose-5-phosphate reductoisomerase: Taci_0933.
3. 2-C-Methyl-D-erythritol 4-phosphate <=> 4-(Cytidine 5'-diphospho)-2-C-methyl-D-erythritol. 2-C-Methyl-D-erythritol 4-phosphate + CTP <=> 4-(Cytidine 5'-diphospho)-2-C-methyl-D-erythritol + Diphosphate (R05633, EC 2.7.7.60). Catalysed by 2-C-methyl-D-erythritol 4-phosphate cytidylyltransferase / 2-C-methyl-D-erythritol 2,4-cyclodiphosphate synthase: Taci_1001.
4. 4-(Cytidine 5'-diphospho)-2-C-methyl-D-erythritol <=> 2-Phospho-4-(cytidine 5'-diphospho)-2-C-methyl-D-erythritol. 4-(Cytidine 5'-diphospho)-2-C-methyl-D-erythritol + ATP <=> 2-Phospho-4-(cytidine 5'-diphospho)-2-C-methyl-D-erythritol + ADP (R05634, EC 2.7.1.148). Catalysed by 4-diphosphocytidyl-2-C-methyl-D-erythritol kinase: Taci_0771.
5. 2-Phospho-4-(cytidine 5'-diphospho)-2-C-methyl-D-erythritol <=> 2-C-Methyl-D-erythritol 2,4-cyclodiphosphate. 2-Phospho-4-(cytidine 5'-diphospho)-2-C-methyl-D-erythritol <=> 2-C-Methyl-D-erythritol 2,4-cyclodiphosphate + CMP (R05637, EC 4.6.1.12). Catalysed by 2-C-methyl-D-erythritol 4-phosphate cytidylyltransferase / 2-C-methyl-D-erythritol 2,4-cyclodiphosphate synthase: Taci_1001.
6. 2-C-Methyl-D-erythritol 2,4-cyclodiphosphate <=> 1-Hydroxy-2-methyl-2-butenyl 4-diphosphate. 2-C-Methyl-D-erythritol 2,4-cyclodiphosphate + 2 Reduced ferredoxin <=> 1-Hydroxy-2-methyl-2-butenyl 4-diphosphate + H2O + 2 Oxidized ferredoxin (R08689, EC 1.17.7.1). Catalysed by (E)-4-hydroxy-3-methylbut-2-enyl-diphosphate synthase: Taci_0931. Alternatively: 1-Hydroxy-2-methyl-2-butenyl 4-diphosphate + H2O + Oxidized flavodoxin <=> 2-C-Methyl-D-erythritol 2,4-cyclodiphosphate + Reduced flavodoxin (R10859, EC 1.17.7.3). Catalysed by (E)-4-hydroxy-3-methylbut-2-enyl-diphosphate synthase: Taci_0931.
7. 1-Hydroxy-2-methyl-2-butenyl 4-diphosphate <=> Isopentenyl diphosphate. 1-Hydroxy-2-methyl-2-butenyl 4-diphosphate + 2 Reduced ferredoxin + 2 H+ <=> Isopentenyl diphosphate + 2 Oxidized ferredoxin + H2O (R05884, EC 1.17.7.4). Catalysed by 4-hydroxy-3-methylbut-2-en-1-yl diphosphate reductase: Taci_1028.
8. Isopentenyl diphosphate <=> Dimethylallyl diphosphate. Reaction R01123. No gene is listed for this step.

Histidine biosynthesis, PRPP => histidine (module M00026, partly present):
1. 5-Phospho-alpha-D-ribose 1-diphosphate <=> 1-(5-Phospho-D-ribosyl)-ATP. 1-(5-Phospho-D-ribosyl)-ATP + Diphosphate <=> ATP + 5-Phospho-alpha-D-ribose 1-diphosphate (R01071, EC 2.4.2.17). Catalysed by ATP phosphoribosyltransferase: Taci_0227; ATP phosphoribosyltransferase regulatory subunit: Taci_0228.
2. 1-(5-Phospho-D-ribosyl)-ATP <=> Phosphoribosyl-AMP. 1-(5-Phospho-D-ribosyl)-ATP + H2O <=> Phosphoribosyl-AMP + Diphosphate (R04035, EC 3.6.1.31). Catalysed by phosphoribosyl-AMP cyclohydrolase / phosphoribosyl-ATP pyrophosphohydrolase: Taci_0222.
3. Phosphoribosyl-AMP <=> 5-(5-Phospho-D-ribosylaminoformimino)-1-(5-phosphoribosyl)-imidazole-4-carboxamide. Phosphoribosyl-AMP + H2O <=> 5-(5-Phospho-D-ribosylaminoformimino)-1-(5-phosphoribosyl)-imidazole-4-carboxamide (R04037, EC 3.5.4.19). Catalysed by phosphoribosyl-AMP cyclohydrolase / phosphoribosyl-ATP pyrophosphohydrolase: Taci_0222.
4. 5-(5-Phospho-D-ribosylaminoformimino)-1-(5-phosphoribosyl)-imidazole-4-carboxamide <=> N-(5'-Phospho-D-1'-ribulosylformimino)-5-amino-1-(5''-phospho-D-ribosyl)-4-imidazolecarboxamide (R04640, EC 5.3.1.16). Catalysed by phosphoribosylformimino-5-aminoimidazole carboxamide ribotide isomerase: Taci_0224.
5. N-(5'-Phospho-D-1'-ribulosylformimino)-5-amino-1-(5''-phospho-D-ribosyl)-4-imidazolecarboxamide <=> D-erythro-1-(Imidazol-4-yl)glycerol 3-phosphate. N-(5'-Phospho-D-1'-ribulosylformimino)-5-amino-1-(5''-phospho-D-ribosyl)-4-imidazolecarboxamide + L-Glutamine <=> D-erythro-1-(Imidazol-4-yl)glycerol 3-phosphate + 1-(5'-Phosphoribosyl)-5-amino-4-imidazolecarboxamide + L-Glutamate (R04558, EC 4.3.2.10). Catalysed by imidazole glycerol-phosphate synthase subunit HisF: Taci_0223, Taci_0675; imidazole glycerol-phosphate synthase subunit HisH: Taci_0225, Taci_0674.
